AGORA2 Salmonella enterica subsp enterica serovar Agona str 11 A 05: Purine catabolism
Organism: Salmonella enterica subsp enterica serovar Agona str 11 A 05
17 reactions and 23 genes.

1. 5aizc decarboxylase (5AIZCDC), EC 4.1.1.21
   5-amino-1-(5-phospho-D-ribosyl)imidazole-4-carboxylate + H+ => 5-amino-1-(5-phospho-D-ribosyl)imidazole + CO2  (cytosol)
   Genes: (SA11_RS10415 and SA11_RS10410) or SA11_RS10410 or SA11_RS10415

2. 5-Hydroxyisourate amidohydrolase (5HISAH)
   5-Hydroxyisourate + H2O <=> 5-Hydroxy-2-oxo-4-ureido-2,5-dihydro-1H-imidazole-5-carboxylate + H+  (cytosol)
   Genes: WP_000459942.1 or SA11_RS16355 or WP_000126601.1

3. Adenosine Deaminase (ADA), EC 3.5.4.4
   Adenosine + H2O + H+ => Inosine + Ammonium  (cytosol)
   Genes: SA11_RS11730 or WP_000565565.1

4. Purine-Nucleoside Phosphorylase (Inosine) (PUNP5), EC 2.4.2.1, 2.4.2.15
   Inosine + phosphate <=> Hypoxanthine + alpha-D-Ribose 1-phosphate  (cytosol)
   Genes: SA11_RS17745 or SA11_RS15315 or (WP_000224864.1 or WP_001119748.1)

5. Purine-Nucleoside Phosphorylase (Deoxyinosine) (PUNP6), EC 2.4.2.1, 2.4.2.4
   Deoxyinosine + phosphate <=> 2-Deoxy-D-ribose 1-phosphate + Hypoxanthine  (cytosol)
   Genes: SA11_RS17745 or SA11_RS15315 or (WP_001119748.1 or WP_000224864.1)

6. Purine-Nucleoside Phosphorylase (Deoxyadenosine) (PUNP2), EC 2.4.2.1
   2-deoxyadenosine + phosphate <=> 2-Deoxy-D-ribose 1-phosphate + Adenine  (cytosol)
   Genes: SA11_RS17745 or SA11_RS15315 or (WP_001119748.1 or WP_000224864.1)

7. Purine-Nucleoside Phosphorylase (Deoxyguanosine) (PUNP4), EC 2.4.2.1, 2.4.2.4
   Deoxyguanosine + phosphate <=> 2-Deoxy-D-ribose 1-phosphate + Guanine  (cytosol)
   Genes: SA11_RS17745 or SA11_RS15315 or (WP_001119748.1 or WP_000224864.1)

8. Guanine Deaminase (GUAD), EC 3.5.4.3
   Guanine + H2O + H+ => Ammonium + Xanthine  (cytosol)
   Genes: SA11_RS11730 or WP_000565565.1

9. Xanthine phosphoribosyltransferase, reversible (XPPTr), EC 2.4.2.22, 2.4.2.8
   Diphosphate + Xanthosine 5-phosphate <=> 5-Phospho-alpha-D-ribose 1-diphosphate + Xanthine  (cytosol)
   Genes: SA11_RS26165 or SA11_RS26075 or WP_001292018.1

10. Purine-Nucleoside Phosphorylase (Guanosine) (PUNP3), EC 2.4.2.1, 2.4.2.15
   Guanosine + phosphate <=> Guanine + alpha-D-Ribose 1-phosphate  (cytosol)
   Genes: SA11_RS17745 or SA11_RS15315 or (WP_000224864.1 or WP_001119748.1)

11. Purine nucleoside:orthophosphate ribosyltransferase (PNSDOPRT)
   Nebularine + phosphate <=> Purine + alpha-D-Ribose 1-phosphate  (cytosol)
   Genes: WP_001119748.1 or WP_000224864.1

12. adenosine hydrolase (ADNUC), EC 3.2.2.8
   Adenosine + H2O => Adenine + D-ribose  (cytosol)
   Genes: SA11_RS17355

13. allantoinase (ALLTN), EC 3.5.2.5
   Allantoin + H2O => allantoate + H+  (cytosol)
   Genes: SA11_RS10360

14. Allantoate amidinohydrolase (ALLTAH), EC 3.5.3.4
   allantoate + H2O <=> (-)-Ureidoglycolate + Urea  (cytosol)
   Genes: WP_000195681.1

15. ureidoglycolate dehydrogenase (URDGLYCD), EC 1.1.1.154
   NAD+ + (-)-Ureidoglycolate => H+ + NADH + Oxalureate  (cytosol)
   Genes: (SA11_RS10385 or WP_000703929.1 or WP_000104231.1) or (WP_000703929.1 or SA11_RS10385 or WP_000104231.1)

16. (S)-urdglyc[c]:nad[c]P+ oxidoreductase (URDGLYCR), EC 1.1.1.154
   NADP+ + (-)-Ureidoglycolate <=> H+ + NADPH + Oxalureate  (cytosol)
   Genes: (WP_000104231.1 or SA11_RS10385 or WP_000703929.1) or (WP_000104231.1 or SA11_RS10385 or WP_000703929.1)

17. 5-Nucleotidase (IMP) (NTD11), EC 3.1.3.5, 3.1.3.99
   H2O + IMP => Inosine + phosphate  (cytosol)
   Genes: SA11_RS17440 or SA11_RS10220 or SA11_RS25340

Genes: SA11_RS10415, SA11_RS10410, WP_000459942.1, SA11_RS16355, WP_000126601.1, SA11_RS11730, WP_000565565.1, SA11_RS17355, WP_000195681.1, SA11_RS10360, SA11_RS17440, SA11_RS10220, SA11_RS25340, WP_001119748.1, WP_000224864.1, SA11_RS17745, SA11_RS15315, SA11_RS10385, WP_000703929.1, WP_000104231.1, SA11_RS26165, SA11_RS26075, WP_001292018.1